4 hydroxyphenylacetate catabolism in Pseudomonas fluorescens F113
Subsystem of EMBL GEMs Pseudomonas fluorescens F113, a genome-scale metabolic model of Pseudomonas fluorescens F113. It holds 6 reactions and 8 genes.
The model file names no subsystems; reactions are grouped by the subsystem or pathway that their identifiers have in BiGG, VMH, KEGG or MetaCyc, so a group may be only a fragment of its pathway.

reaction | equation | compartment | EC | gene rule | PMID
3 4 dihydroxyphenylacetate 2 3 dioxygenase | O2 + 3-4-Dihydroxyphenylacetate => H+ + 2-Hydroxy-5-carboxymethylmuconate-Semialdehyde | cytosol | 1.13.11.15 | WP_014338031.1 | -
4 carboxy 2 hydroxymuconate 6 semialdehyde dehydrogenase | H2O + Nicotinamide adenine dinucleotide + 2-Hydroxy-5-carboxymethylmuconate-Semialdehyde => 2 H+ + Nicotinamide adenine dinucleotide - reduced + 5-Carboxymethyl-2-hydroxymuconate | cytosol | 1.2.1.60 | WP_014338032.1 | -
5 carboxymethyl 2 hydroxymuconate delta isomerase | 5-Carboxymethyl-2-hydroxymuconate => 5-Carboxy-2-oxohept-3-enedioate | cytosol | 5.3.3.10 | WP_014338030.1 or WP_041475862.1 | -
5 carboxy 2 oxohept 3 enedioate decarboxylation | H+ + 5-Carboxy-2-oxohept-3-enedioate => CO2 + 2-Hydroxyhepta-2-4-dienedioate | cytosol | - | WP_014337961.1 or WP_014338034.1 | -
2hh24dd hydratase | H2O + 2-Hydroxyhepta-2-4-dienedioate => 4-Hydroxy-2-ketopimelate | cytosol | - | WP_003201609.1 | -
4h2kpi Lyase | 4-Hydroxy-2-ketopimelate => Pyruvate + Succinic semialdehyde | cytosol | 4.1.2.52 | WP_014338028.1 | -

Genes: WP_003201609.1, WP_014338028.1, WP_014338032.1, WP_014338030.1, WP_041475862.1, WP_014338031.1, WP_014337961.1, WP_014338034.1